Efferocytosis - Bordetella pertussis CS
KEGG pathway bpc04148
Organism: Bordetella pertussis CS (Prokaryotes > Bacteria > Betaproteobacteria > Bordetella)
Genes are placed on KEGG's reference pathway by orthology. The organism may not use every step.
Class: Cellular Processes > Transport and catabolism

## Genes
BPTD_0547: arginase [K01476; EC 3.5.3.1]
petA (BPTD_0255): ubiquinol-cytochrome [K00411; EC 7.1.1.8]
